1226325.0 (lanl/friendlyNets): Lysine degradation
Organism: Clostridium sp. KLE 1755
3 reactions and 3 genes.
The model file names no subsystems; reactions are grouped by the subsystem or pathway that their identifiers have in BiGG, VMH, KEGG or MetaCyc, so a group may be only a fragment of its pathway.

- L-Lysine <-> L-beta-Lysine in the cytosol. L-Lysine 2,3-aminomutase (EC 5.4.3.2), encoded by WP_268059578.1.
- Acetoacetate + Butyryl-CoA <-> Butyrate + Acetoacetyl-CoA in the cytosol. Butanoyl-CoA:acetoacetate CoA-transferase (EC 2.8.3.9), encoded by WP_268062584.1 or WP_268062639.1.
- 2-Oxo-6-aminocaproate -> delta1-Piperideine-2-carboxylate + H2O + H+ in the cytosol. 6-Amino-2-oxohexanoate cyclation, no gene assigned.